Valine, leucine and isoleucine degradation in Staphylococcus aureus (strain JH1)
Subsystem of Path2Models BMID000000140843, a genome-scale metabolic model of Staphylococcus aureus (strain JH1). It holds 20 reactions and 20 genes.
The model assigns no subsystems; reactions are grouped by the KEGG pathway of their KEGG reaction, so a group may be only a fragment of its pathway. Arrows are two-way because the pipeline did not curate directions.

- H(+) + CoA + (3S)-3-hydroxy-3-methylglutaryl-CoA(5-) <-> acetoacetyl-CoA(4-) + H2O + acetyl-CoA(4-) in the intracellular. acetyl-CoA:acetoacetyl-CoA C-acetyltransferase (thioester-hydrolysing, carboxymethyl-forming) (EC 2.3.3.10, 4.1.3.5), encoded by SaurJH1_2622. KEGG R01978.
- CoA + acetoacetyl-CoA(4-) <-> 2 acetyl-CoA(4-) in the intracellular. Acetyl-CoA:acetyl-CoA C-acetyltransferase (EC 2.3.1.16, 2.3.1.9), encoded by SaurJH1_0412 or SaurJH1_0613. KEGG R00238.
- CoA + 2-methylacetoacetyl-CoA(4-) <-> acetyl-CoA(4-) + propionyl-CoA(4-) in the intracellular. acetyl-CoA:propanoyl-CoA 2-C-acetyltransferase (EC 2.3.1.16, 2.3.1.9), encoded by SaurJH1_0221. KEGG R00927.
- 2 H(+) + 3-methyl-2-oxobutanoate + Thiamine diphosphate <-> CO(2) + 2-Methyl-1-hydroxypropyl-TPP in the intracellular. R07599 (EC 1.2.4.4), encoded by SaurJH1_1608 or SaurJH1_1609. KEGG R07599.
- H(+) + [Dihydrolipoyllysine-residue (2-methylpropanoyl)transferase] S-(2-methylpropanoyl)dihydrolipoyllysine + Thiamine diphosphate <-> 2-Methyl-1-hydroxypropyl-TPP + Enzyme N6-(lipoyl)lysine in the intracellular. R07600 (EC 1.2.4.4), encoded by SaurJH1_1608 or SaurJH1_1609. KEGG R07600.
- H(+) + NADH(2-) + Enzyme N6-(lipoyl)lysine <-> dihydrolipoylprotein + NAD(+) in the intracellular. enzyme N6-(dihydrolipoyl)lysine:NAD+ oxidoreductase (EC 1.8.1.4), encoded by SaurJH1_1178 or SaurJH1_1610 or SaurJH1_1375 or SaurJH1_1376 or SaurJH1_1502 or SaurJH1_1503 or SaurJH1_1607 or SaurJH1_1608 or SaurJH1_1609 or SaurJH1_1175 or SaurJH1_1176 or SaurJH1_1177. KEGG R07618.
- dihydrolipoylprotein + 2-methylbutanoyl-CoA <-> CoA + [Dihydrolipoyllysine-residue (2-methylpropanoyl)transferase] S-(2-methylbutanoyl)dihydrolipoyllysine in the intracellular. (S)-2-methylbutanoyl-CoA:enzyme N6-(dihydrolipoyl)lysine S-(2-methylbutanoyl)transferase (EC 2.3.1.168), encoded by SaurJH1_1607 or SaurJH1_1178 or SaurJH1_1608 or SaurJH1_1609 or SaurJH1_1610. KEGG R03174.
- H(+) + [Dihydrolipoyllysine-residue (2-methylpropanoyl)transferase] S-(2-methylbutanoyl)dihydrolipoyllysine + Thiamine diphosphate <-> 2-Methyl-1-hydroxybutyl-TPP + Enzyme N6-(lipoyl)lysine in the intracellular. R07604 (EC 1.2.4.4), encoded by SaurJH1_1608 or SaurJH1_1609 or SaurJH1_1178 or SaurJH1_1607 or SaurJH1_1610. KEGG R07604.
- 2 H(+) + (S)-3-methyl-2-oxovalerate + Thiamine diphosphate <-> CO(2) + 2-Methyl-1-hydroxybutyl-TPP in the intracellular. R07603 (EC 1.2.4.4), encoded by SaurJH1_1608 or SaurJH1_1609 or SaurJH1_1178 or SaurJH1_1607 or SaurJH1_1610. KEGG R07603.
- 2 H(+) + 4-methyl-2-oxopentanoate + Thiamine diphosphate <-> CO(2) + 3-Methyl-1-hydroxybutyl-TPP in the intracellular. R07601 (EC 1.2.4.4), encoded by SaurJH1_1608 or SaurJH1_1609. KEGG R07601.
- H(+) + [Dihydrolipoyllysine-residue (2-methylpropanoyl)transferase] S-(3-methylbutanoyl)dihydrolipoyllysine + Thiamine diphosphate <-> 3-Methyl-1-hydroxybutyl-TPP + Enzyme N6-(lipoyl)lysine in the intracellular. R07602 (EC 1.2.4.4), encoded by SaurJH1_1608 or SaurJH1_1609. KEGG R07602.
- dihydrolipoylprotein + isobutyryl-CoA <-> CoA + [Dihydrolipoyllysine-residue (2-methylpropanoyl)transferase] S-(2-methylpropanoyl)dihydrolipoyllysine in the intracellular. 2-methylpropanoyl-CoA:enzyme N6-(dihydrolipoyl)lysine S-(2-methylpropanoyl)transferase (EC 2.3.1.168), encoded by SaurJH1_1607. KEGG R02662.
- dihydrolipoylprotein + isovaleryl-CoA <-> CoA + [Dihydrolipoyllysine-residue (2-methylpropanoyl)transferase] S-(3-methylbutanoyl)dihydrolipoyllysine in the intracellular. 3-methylbutanoyl-CoA:enzyme N6-(dihydrolipoyl)lysine S-(3-methylbutanoyl)transferase (EC 2.3.1.168), encoded by SaurJH1_1607. KEGG R04097.
- H2O + NAD(+) + (S)-methylmalonate semialdehyde <-> 2 H(+) + NADH(2-) + methylmalonate(2-) in the intracellular. (S)-Methylmalonate semialdehyde:NAD+ oxidoreductase (EC 1.2.1.3), encoded by SaurJH1_0158 or SaurJH1_2010 or SaurJH1_2196. KEGG R03869.
- H(+) + NADH(2-) + NH4(+) + 4-methyl-2-oxopentanoate <-> L-leucine zwitterion + H2O + NAD(+) in the intracellular. L-leucine:NAD+ oxidoreductase (deaminating) (EC 1.4.1.9), encoded by SaurJH1_0591. KEGG R01088.
- 4-methyl-2-oxopentanoate + L-glutamate <-> L-leucine zwitterion + 2-oxoglutarate in the intracellular. L-Leucine:2-oxoglutarate aminotransferase (EC 2.6.1.42, 2.6.1.6, 2.6.1.67), encoded by SaurJH1_0591. KEGG R01090.
- 3-methyl-2-oxobutanoate + L-glutamate <-> L-valine zwitterion + 2-oxoglutarate in the intracellular. L-Valine:2-oxoglutarate aminotransferase (EC 2.6.1.42, 2.6.1.6), encoded by SaurJH1_0591. KEGG R01214.
- 2-oxoglutarate + L-isoleucine zwitterion <-> (S)-3-methyl-2-oxovalerate + L-glutamate in the intracellular. L-Isoleucine:2-oxoglutarate aminotransferase (EC 2.6.1.42, 2.6.1.67), encoded by SaurJH1_0591. KEGG R02199.
- H2O + L-isoleucine zwitterion + dioxygen <-> NH4(+) + hydrogen peroxide + (S)-3-methyl-2-oxovalerate in the intracellular. L-Isoleucine:oxygen oxidoreductase (deaminating) (EC 1.4.3.2), encoded by SaurJH1_0591. KEGG R02197.
- H(+) + NADH(2-) + NH4(+) + 3-methyl-2-oxobutanoate <-> L-valine zwitterion + H2O + NAD(+) in the intracellular. L-Valine:NAD+ oxidoreductase(deaminating) (EC 1.4.1.23, 1.4.1.9), encoded by SaurJH1_0591. KEGG R01434.

Genes: SaurJH1_1178, SaurJH1_1610, SaurJH1_1375, SaurJH1_1376, SaurJH1_1502, SaurJH1_1503, SaurJH1_1607, SaurJH1_1608, SaurJH1_1609, SaurJH1_1175, SaurJH1_1176, SaurJH1_1177, SaurJH1_0412, SaurJH1_0613, SaurJH1_2622, SaurJH1_0591, SaurJH1_0221, SaurJH1_0158, SaurJH1_2010, SaurJH1_2196